Organism: Caenorhabditis elegans
Category: Metabolic

## Summary
A triglyceride (TG, triacylglycerol, TAG, or triacylglyceride) is an ester derived from glycerol and three fatty acids. Triglycerides are the main constituents of body fat in humans and other animals, as well as vegetable fat (Wikipedia). De novo biosynthesis of triglycerides is also known as the phosphatidic acid pathway. All membrane-localized enzymes are coloured dark green in the image. First, dihydroxyacetone phosphate (or glycerone phosphate) from glycolysis is used by the cytoplasmic enzyme glycerol-3-phosphate dehydrogenase [NAD(+)] to synthesize sn-glycerol 3-phosphate. Second, the mitochondrial outer membrane enzyme glycerol-3-phosphate acyltransferase esterifies an acyl-group to the sn-1 position of sn-glycerol 3-phosphate to form 1-acyl-sn-glycerol 3-phosphate (lysophosphatidic acid or LPA). The next three steps are localized to the endoplasmic reticulum membrane. The enzyme 1-acyl-sn-glycerol-3-phosphate acyltransferase converts LPA into phosphatidic acid (1,2-diacyl-sn-glycerol 3-phosphate) by esterifying an acyl-group to the sn-2 position of the glycerol backbone. Next, phosphatidate phosphatase catalyzes the conversion of phosphatidic acid into diacylglycerol. Last, the enzyme diacylglycerol O-acyltransferase synthesizes triacylglycerol from diacylglycerol and a fatty acyl-CoA.

## Steps
1. NADH + Dihydroxyacetone phosphate + Hydrogen Ion => NAD + Glycerol 3-phosphate; catalysed by Glycerol-3-phosphate dehydrogenase [NAD(+)], cytoplasmic (gpdh-2)
2. Meadoyl-CoA + Glycerol 3-phosphate => Coenzyme A + LPA(20:3(5Z,8Z,11Z)/0:0); catalysed by Probable glycerol-3-phosphate acyltransferase, mitochondrial (acl-6)
3. Transport: LPA(20:3(5Z,8Z,11Z)/0:0) [Mitochondrial Outer Membrane] => LPA(20:3(5Z,8Z,11Z)/0:0) [Endoplasmic Reticulum Membrane]
4. Dihomo-gamma-Linolenoyl-CoA + LPA(20:3(5Z,8Z,11Z)/0:0) => Coenzyme A + PA(20:3(5Z,8Z,11Z)/20:3(8Z,11Z,14Z)); catalysed by Putative 1-acyl-sn-glycerol-3-phosphate acyltransferase acl-1 (acl-1)
5. Water + PA(20:3(5Z,8Z,11Z)/20:3(8Z,11Z,14Z)) => DG(20:3(5Z,8Z,11Z)/20:3(8Z,11Z,14Z)/0:0) + Phosphate; catalysed by LiPIN (Mammalian lipodystrophy associated) homolog (lpin-1)
6. DG(20:3(5Z,8Z,11Z)/20:3(8Z,11Z,14Z)/0:0) + Arachidonyl-CoA => Coenzyme A + TG(20:3(5Z,8Z,11Z)/20:3(8Z,11Z,14Z)/20:4(5Z,8Z,11Z,14Z)); catalysed by O-acyltransferase (mboa-2)

## Linked pathways
Glycolysis via Dihydroxyacetone phosphate

## Proteins
Probable glycerol-3-phosphate dehydrogenase 2 (gpdh-2, P34517); O-acyltransferase (mboa-2, Q9NCE1); LiPIN (Mammalian lipodystrophy associated) homolog (lpin-1, Q9XXT5); Putative 1-acyl-sn-glycerol-3-phosphate acyltransferase acl-1 (acl-1, Q93841); Probable glycerol-3-phosphate acyltransferase, mitochondrial (acl-6, Q22949)

## Metabolites
Arachidonyl-CoA; Coenzyme A; DG(20:3(5Z,8Z,11Z)/20:3(8Z,11Z,14Z)/0:0); Dihomo-gamma-Linolenoyl-CoA; Dihydroxyacetone phosphate; Glycerol 3-phosphate; Hydrogen Ion; LPA(20:3(5Z,8Z,11Z)/0:0); Meadoyl-CoA; NAD; NADH; PA(20:3(5Z,8Z,11Z)/20:3(8Z,11Z,14Z)); Phosphate; TG(20:3(5Z,8Z,11Z)/20:3(8Z,11Z,14Z)/20:4(5Z,8Z,11Z,14Z)); Water

Pathway: De Novo Triacylglycerol Biosynthesis TG(20:3(5Z,8Z,11Z)/20:3(8Z,11Z,14Z)/20:4(5Z,8Z,11Z,14Z)) (SMP0086375, PW087394)